A KEGG organism pathway
Organism: Rickettsia sp. MEAM1 (Bemisia tabaci) (Prokaryotes > Bacteria > Alphaproteobacteria > Rickettsia)
The steps and any description are KEGG's general ones. This genome's genes are matched to them by orthology.
Only part of this genome's gene assignments is listed here.

Reaction sequence 1
1) Acetyl-[acyl-carrier protein] + Malonyl-[acyl-carrier protein] => Acetoacetyl-[acp]. Acetyl-[acyl-carrier protein] + Malonyl-[acyl-carrier protein] <=> Acetoacetyl-[acp] + CO2 + Acyl-carrier protein (R04355, EC 2.3.1.179). Catalysed by 3-oxoacyl-[acyl-carrier-protein] synthase II: BA173_03470.
2) Acetoacetyl-[acp] => (3R)-3-Hydroxybutanoyl-[acyl-carrier protein]. (3R)-3-Hydroxybutanoyl-[acyl-carrier protein] + NADP+ <=> Acetoacetyl-[acp] + NADPH + H+ (R04533, EC 1.1.1.100). Catalysed by 3-oxoacyl-[acyl-carrier protein] reductase: BA173_03460.
3) (3R)-3-Hydroxybutanoyl-[acyl-carrier protein] => But-2-enoyl-[acyl-carrier protein]. (3R)-3-Hydroxybutanoyl-[acyl-carrier protein] <=> But-2-enoyl-[acyl-carrier protein] + H2O (R04428, EC 4.2.1.59). Catalysed by 3-hydroxyacyl-[acyl-carrier-protein] dehydratase: BA173_04770.
4) But-2-enoyl-[acyl-carrier protein] => Butyryl-[acp]. Butyryl-[acp] + NAD+ <=> But-2-enoyl-[acyl-carrier protein] + NADH + H+ (R04429, EC 1.3.1.9). Catalysed by enoyl-[acyl-carrier protein] reductase I: BA173_01405. Alternatively: Butyryl-[acp] + NADP+ <=> But-2-enoyl-[acyl-carrier protein] + NADPH + H+ (R04430, EC 1.3.1.10). Catalysed by enoyl-[acyl-carrier protein] reductase I: BA173_01405.
5) Butyryl-[acp] + Malonyl-[acyl-carrier protein] => 3-Oxohexanoyl-[acp]. Butyryl-[acp] + Malonyl-[acyl-carrier protein] <=> 3-Oxohexanoyl-[acp] + CO2 + Acyl-carrier protein (R04952, EC 2.3.1.179). Catalysed by 3-oxoacyl-[acyl-carrier-protein] synthase II: BA173_03470.
6) 3-Oxohexanoyl-[acp] => (3R)-3-Hydroxyhexanoyl-[acyl-carrier protein]. (3R)-3-Hydroxyhexanoyl-[acyl-carrier protein] + NADP+ <=> 3-Oxohexanoyl-[acp] + NADPH + H+ (R04953, EC 1.1.1.100). Catalysed by 3-oxoacyl-[acyl-carrier protein] reductase: BA173_03460.
7) (3R)-3-Hydroxyhexanoyl-[acyl-carrier protein] => trans-Hex-2-enoyl-[acp]. (3R)-3-Hydroxyhexanoyl-[acyl-carrier protein] <=> trans-Hex-2-enoyl-[acp] + H2O (R04954, EC 4.2.1.59). Catalysed by 3-hydroxyacyl-[acyl-carrier-protein] dehydratase: BA173_04770.
8) trans-Hex-2-enoyl-[acp] => Hexanoyl-[acp]. Hexanoyl-[acp] + NAD+ <=> trans-Hex-2-enoyl-[acp] + NADH + H+ (R04955, EC 1.3.1.9). Catalysed by enoyl-[acyl-carrier protein] reductase I: BA173_01405. Alternatively: Hexanoyl-[acp] + NADP+ <=> trans-Hex-2-enoyl-[acp] + NADPH + H+ (R04956, EC 1.3.1.10). Catalysed by enoyl-[acyl-carrier protein] reductase I: BA173_01405.
9) Hexanoyl-[acp] + Malonyl-[acyl-carrier protein] => 3-Oxooctanoyl-[acp]. Hexanoyl-[acp] + Malonyl-[acyl-carrier protein] <=> 3-Oxooctanoyl-[acp] + CO2 + Acyl-carrier protein (R04957, EC 2.3.1.179). Catalysed by 3-oxoacyl-[acyl-carrier-protein] synthase II: BA173_03470.
10) 3-Oxooctanoyl-[acp] => (3R)-3-Hydroxyoctanoyl-[acyl-carrier protein]. (3R)-3-Hydroxyoctanoyl-[acyl-carrier protein] + NADP+ <=> 3-Oxooctanoyl-[acp] + NADPH + H+ (R04536, EC 1.1.1.100). Catalysed by 3-oxoacyl-[acyl-carrier protein] reductase: BA173_03460.
11) (3R)-3-Hydroxyoctanoyl-[acyl-carrier protein] => trans-Oct-2-enoyl-[acp]. (3R)-3-Hydroxyoctanoyl-[acyl-carrier protein] <=> trans-Oct-2-enoyl-[acp] + H2O (R04537, EC 4.2.1.59). Catalysed by 3-hydroxyacyl-[acyl-carrier-protein] dehydratase: BA173_04770.
12) trans-Oct-2-enoyl-[acp] => Octanoyl-[acp]. Octanoyl-[acp] + NAD+ <=> trans-Oct-2-enoyl-[acp] + NADH + H+ (R04958, EC 1.3.1.9). Catalysed by enoyl-[acyl-carrier protein] reductase I: BA173_01405. Alternatively: Octanoyl-[acp] + NADP+ <=> trans-Oct-2-enoyl-[acp] + NADPH + H+ (R04959, EC 1.3.1.10). Catalysed by enoyl-[acyl-carrier protein] reductase I: BA173_01405.
13) Octanoyl-[acp] + Malonyl-[acyl-carrier protein] => 3-Oxodecanoyl-[acp]. Octanoyl-[acp] + Malonyl-[acyl-carrier protein] <=> 3-Oxodecanoyl-[acp] + CO2 + Acyl-carrier protein (R04960, EC 2.3.1.179). Catalysed by 3-oxoacyl-[acyl-carrier-protein] synthase II: BA173_03470.
14) 3-Oxodecanoyl-[acp] => (3R)-3-Hydroxydecanoyl-[acyl-carrier protein]. (3R)-3-Hydroxydecanoyl-[acyl-carrier protein] + NADP+ <=> 3-Oxodecanoyl-[acp] + NADPH (R04534, EC 1.1.1.100). Catalysed by 3-oxoacyl-[acyl-carrier protein] reductase: BA173_03460.
15) (3R)-3-Hydroxydecanoyl-[acyl-carrier protein] => trans-Dec-2-enoyl-[acp]. (3R)-3-Hydroxydecanoyl-[acyl-carrier protein] <=> trans-Dec-2-enoyl-[acp] + H2O (R04535, EC 4.2.1.59). Catalysed by 3-hydroxyacyl-[acyl-carrier-protein] dehydratase: BA173_04770.
16) trans-Dec-2-enoyl-[acp] => Decanoyl-[acp]. Decanoyl-[acp] + NAD+ <=> trans-Dec-2-enoyl-[acp] + NADH + H+ (R04961, EC 1.3.1.9). Catalysed by enoyl-[acyl-carrier protein] reductase I: BA173_01405. Alternatively: Decanoyl-[acp] + NADP+ <=> trans-Dec-2-enoyl-[acp] + NADPH + H+ (R04962, EC 1.3.1.10). Catalysed by enoyl-[acyl-carrier protein] reductase I: BA173_01405.
17) Decanoyl-[acp] + Malonyl-[acyl-carrier protein] => 3-Oxododecanoyl-[acp]. Decanoyl-[acp] + Malonyl-[acyl-carrier protein] <=> 3-Oxododecanoyl-[acp] + CO2 + Acyl-carrier protein (R04963, EC 2.3.1.179). Catalysed by 3-oxoacyl-[acyl-carrier-protein] synthase II: BA173_03470.
18) 3-Oxododecanoyl-[acp] => (3R)-3-Hydroxydodecanoyl-[acyl-carrier protein]. (3R)-3-Hydroxydodecanoyl-[acyl-carrier protein] + NADP+ <=> 3-Oxododecanoyl-[acp] + NADPH + H+ (R04964, EC 1.1.1.100). Catalysed by 3-oxoacyl-[acyl-carrier protein] reductase: BA173_03460.
19) (3R)-3-Hydroxydodecanoyl-[acyl-carrier protein] => trans-Dodec-2-enoyl-[acp]. (3R)-3-Hydroxydodecanoyl-[acyl-carrier protein] <=> trans-Dodec-2-enoyl-[acp] + H2O (R04965, EC 4.2.1.59). Catalysed by 3-hydroxyacyl-[acyl-carrier-protein] dehydratase: BA173_04770.
20) trans-Dodec-2-enoyl-[acp] => Dodecanoyl-[acyl-carrier protein]. Dodecanoyl-[acyl-carrier protein] + NAD+ <=> trans-Dodec-2-enoyl-[acp] + NADH + H+ (R04724, EC 1.3.1.9). Catalysed by enoyl-[acyl-carrier protein] reductase I: BA173_01405. Alternatively: Dodecanoyl-[acyl-carrier protein] + NADP+ <=> trans-Dodec-2-enoyl-[acp] + NADPH + H+ (R04725, EC 1.3.1.10). Catalysed by enoyl-[acyl-carrier protein] reductase I: BA173_01405.
21) Dodecanoyl-[acyl-carrier protein] + Malonyl-[acyl-carrier protein] => 3-Oxotetradecanoyl-[acp]. Dodecanoyl-[acyl-carrier protein] + Malonyl-[acyl-carrier protein] <=> 3-Oxotetradecanoyl-[acp] + CO2 + Acyl-carrier protein (R04726, EC 2.3.1.179). Catalysed by 3-oxoacyl-[acyl-carrier-protein] synthase II: BA173_03470.
22) 3-Oxotetradecanoyl-[acp] => (3R)-3-Hydroxytetradecanoyl-[acyl-carrier protein]. (3R)-3-Hydroxytetradecanoyl-[acyl-carrier protein] + NADP+ <=> 3-Oxotetradecanoyl-[acp] + NADPH + H+ (R04566, EC 1.1.1.100). Catalysed by 3-oxoacyl-[acyl-carrier protein] reductase: BA173_03460.
23) (3R)-3-Hydroxytetradecanoyl-[acyl-carrier protein] => trans-Tetradec-2-enoyl-[acp]. (3R)-3-Hydroxytetradecanoyl-[acyl-carrier protein] <=> trans-Tetradec-2-enoyl-[acp] + H2O (R04568, EC 4.2.1.59). Catalysed by 3-hydroxyacyl-[acyl-carrier-protein] dehydratase: BA173_04770.
24) trans-Tetradec-2-enoyl-[acp] => Tetradecanoyl-[acp]. Tetradecanoyl-[acp] + NAD+ <=> trans-Tetradec-2-enoyl-[acp] + NADH + H+ (R04966, EC 1.3.1.9). Catalysed by enoyl-[acyl-carrier protein] reductase I: BA173_01405. Alternatively: Tetradecanoyl-[acp] + NADP+ <=> trans-Tetradec-2-enoyl-[acp] + NADPH + H+ (R04967, EC 1.3.1.10). Catalysed by enoyl-[acyl-carrier protein] reductase I: BA173_01405.
25) Tetradecanoyl-[acp] + Malonyl-[acyl-carrier protein] => 3-Oxohexadecanoyl-[acp]. Tetradecanoyl-[acp] + Malonyl-[acyl-carrier protein] <=> 3-Oxohexadecanoyl-[acp] + CO2 + Acyl-carrier protein (R04968, EC 2.3.1.179). Catalysed by 3-oxoacyl-[acyl-carrier-protein] synthase II: BA173_03470.
26) 3-Oxohexadecanoyl-[acp] => (3R)-3-Hydroxypalmitoyl-[acyl-carrier protein]. (3R)-3-Hydroxypalmitoyl-[acyl-carrier protein] + NADP+ <=> 3-Oxohexadecanoyl-[acp] + NADPH + H+ (R04543, EC 1.1.1.100). Catalysed by 3-oxoacyl-[acyl-carrier protein] reductase: BA173_03460.
27) (3R)-3-Hydroxypalmitoyl-[acyl-carrier protein] => trans-Hexadec-2-enoyl-[acp]. (3R)-3-Hydroxypalmitoyl-[acyl-carrier protein] <=> trans-Hexadec-2-enoyl-[acp] + H2O (R04544, EC 4.2.1.59). Catalysed by 3-hydroxyacyl-[acyl-carrier-protein] dehydratase: BA173_04770.
28) trans-Hexadec-2-enoyl-[acp] => Hexadecanoyl-[acp]. Hexadecanoyl-[acp] + NAD+ <=> trans-Hexadec-2-enoyl-[acp] + NADH + H+ (R04969, EC 1.3.1.9). Catalysed by enoyl-[acyl-carrier protein] reductase I: BA173_01405. Alternatively: Hexadecanoyl-[acp] + NADP+ <=> trans-Hexadec-2-enoyl-[acp] + NADPH + H+ (R04970, EC 1.3.1.10). Catalysed by enoyl-[acyl-carrier protein] reductase I: BA173_01405.

Reaction sequence 2 (genes listed for only part of it)
1) Acetyl-CoA => Malonyl-CoA. Reaction R00742.
2) Malonyl-CoA => Malonyl-[acyl-carrier protein]. Malonyl-CoA + Acyl-carrier protein <=> CoA + Malonyl-[acyl-carrier protein] (R01626, EC 2.3.1.39). Catalysed by [acyl-carrier-protein] S-malonyltransferase: BA173_06080.
3) From the substrate of step 1: Acetyl-CoA => Acetyl-[acyl-carrier protein]. Reaction R01624.
4) Acetyl-[acyl-carrier protein] + Malonyl-[acyl-carrier protein] => Acetoacetyl-[acp]. Reaction R04355 (BA173_03470), as in step 1 of reaction sequence 1.
Alternative to steps 3-4: Acetyl-CoA + Malonyl-[acyl-carrier protein] => Acetoacetyl-[acp]. Acetyl-CoA + Malonyl-[acyl-carrier protein] <=> Acetoacetyl-[acp] + CoA + CO2 (R10707, EC 2.3.1.180). Catalysed by 3-oxoacyl-[acyl-carrier-protein] synthase III: BA173_03605.

Further reactions
3-Oxohexanoyl-CoA <=> Butanoyl-CoA + Acetyl-CoA. Acetyl-CoA + Butanoyl-CoA <=> CoA + 3-Oxohexanoyl-CoA (R01177, EC 2.3.1.9). Catalysed by acetyl-CoA C-acetyltransferase: BA173_03780.
Acetoacetyl-CoA <=> Acetyl-CoA. 2 Acetyl-CoA <=> CoA + Acetoacetyl-CoA (R00238, EC 2.3.1.9). Catalysed by acetyl-CoA C-acetyltransferase: BA173_03780.
Hexadecanoyl-[acp] => 3-Oxostearoyl-[acp]. Hexadecanoyl-[acp] + Malonyl-[acyl-carrier protein] <=> 3-Oxostearoyl-[acp] + Acyl-carrier protein + CO2 (R07762, EC 2.3.1.179). Catalysed by 3-oxoacyl-[acyl-carrier-protein] synthase II: BA173_03470.
3-Oxostearoyl-[acp] => (3R)-3-Hydroxyoctadecanoyl-[acyl-carrier protein]. 3-Oxostearoyl-[acp] + NADPH + H+ <=> (3R)-3-Hydroxyoctadecanoyl-[acyl-carrier protein] + NADP+ (R07763, EC 1.1.1.100). Catalysed by 3-oxoacyl-[acyl-carrier protein] reductase: BA173_03460.
(3R)-3-Hydroxyoctadecanoyl-[acyl-carrier protein] => (2E)-Octadecenoyl-[acp]. (3R)-3-Hydroxyoctadecanoyl-[acyl-carrier protein] <=> (2E)-Octadecenoyl-[acp] + H2O (R07764, EC 2.3.1.-, 4.2.1.-). Catalysed by 3-hydroxyacyl-[acyl-carrier-protein] dehydratase: BA173_04770.
(2E)-Octadecenoyl-[acp] => Octadecanoyl-[acyl-carrier protein]. (2E)-Octadecenoyl-[acp] + NADH + H+ <=> Octadecanoyl-[acyl-carrier protein] + NAD+ (R07765, EC 1.3.1.9). Catalysed by enoyl-[acyl-carrier protein] reductase I: BA173_01405.
Links Stearoyl-CoA and Oleoyl-CoA. Stearoyl-CoA + 2 Ferrocytochrome b5 + Oxygen + 2 H+ <=> Oleoyl-CoA + 2 Ferricytochrome b5 + 2 H2O (R02222, EC 1.14.19.1). Catalysed by stearoyl-CoA desaturase (Delta-9 desaturase): BA173_03415.

The pathway described above: Fatty acid metabolism - Rickettsia sp. MEAM1 (Bemisia tabaci)
KEGG pathway ric01212
Class: Pathway map

Modules complete in this genome
Fatty acid biosynthesis, elongation (M00083)
